Metabolite Repair in an organism or community that the file does not name
Subsystem of SRR9205813.asm1 (Gibbons-Lab/2021_microbiome_course_data), a genome-scale metabolic model of an organism or community that the file does not name. It holds 8 reactions and 2 genes.
The model file names no subsystems; reactions are grouped by the subsystem or pathway that their identifiers have in BiGG, VMH, KEGG or MetaCyc, so a group may be only a fragment of its pathway.

1. NADH hydratase
   H2O + NADH → (R)-NADHX  (cytosol)
   Genes: k141_20_137 (can also be spontaneous)

2. NADHX epimerase
   Adenosine 5'-(3-{5-[(2S)-5-carbamoyl-2-hydroxy-3,4-dihydropyridin-1-yl]-5-deoxy-?-D-ribofuranosyl} dihydrogen diphosphate) ⇌ (R)-NADHX  (cytosol)
   Genes: k141_20_24

3. NADH hydratase
   H2O + NADH → Adenosine 5'-(3-{5-[(2S)-5-carbamoyl-2-hydroxy-3,4-dihydropyridin-1-yl]-5-deoxy-?-D-ribofuranosyl} dihydrogen diphosphate)  (cytosol)
   Genes: k141_20_137 (can also be spontaneous)

4. NADHX dehydratase
   ADP + Adenosine 5'-(3-{5-[(2S)-5-carbamoyl-2-hydroxy-3,4-dihydropyridin-1-yl]-5-deoxy-?-D-ribofuranosyl} dihydrogen diphosphate) → AMP + H+ + NADH + Phosphate  (cytosol)
   Genes: k141_20_24

5. NADPH hydratase
   H2O + NADPH → (R)-NADPHX  (cytosol)
   Genes: k141_20_137 (can also be spontaneous)

6. NADPHX epimerase
   (R)-NADPHX ⇌ (S)-NADPHX  (cytosol)
   Genes: k141_20_24

7. NADPHX dehydratase
   ADP + (S)-NADPHX → AMP + H+ + NADPH + Phosphate  (cytosol)
   Genes: k141_20_24

8. NADPH hydratase
   H2O + NADPH → (S)-NADPHX  (cytosol)
   Genes: k141_20_137 (can also be spontaneous)

Genes: k141_20_137, k141_20_24